One subsystem of NP_bin_8_pep (JianfengLiu1/Biohydrogen_GEMs_iMeta), a genome-scale metabolic model of an organism or community that the file does not name: 4 reactions.
The model file names no subsystems; reactions are grouped by the subsystem or pathway that their identifiers have in BiGG, VMH, KEGG or MetaCyc, so a group may be only a fragment of its pathway.

reaction | equation | compartment | EC | gene rule | PMID
3 Hydroxyacyl ACPCoA Transacylase | (R)-3-Hydroxyoctanoyl-[acyl-carrier protein] + CoA <-> Acyl carrier protein + (R)-Hydroxyoctanoyl-CoA | cytosol | - | - | -
3R  3 Hydroxyacyl CoANADP oxidoreductase | 3-Oxooctanoyl-CoA + H+ + NADPH <-> (R)-Hydroxyoctanoyl-CoA + NADP+ | cytosol | 1.1.1.36 | - | -
3R  3 Hydroxyacyl CoANADP oxidoreductase | 3-Oxotetradecanoyl-CoA + H+ + NADPH <-> (R)-3-hydroxytetradecanoyl-coa + NADP+ | cytosol | 1.1.1.36 | - | -
3 hydroxyacyl Coa dehydratase   3R  3 hydroxytetradecanoyl CoA | (R)-3-hydroxytetradecanoyl-coa <-> H2O + Trans-Tetradec-2-enoyl-CoA | cytosol | - | - | -

Subsystem: PHAs Metabolism